One subsystem of draft (petemeng/metagenomics-best-practices), a genome-scale metabolic model of an organism or community that the file does not name: 26 reactions and 30 genes.
The model file names no subsystems; reactions are grouped by the subsystem or pathway that their identifiers have in BiGG, VMH, KEGG or MetaCyc, so a group may be only a fragment of its pathway.

- L-Aspartate + GTP + IMP -> N6-(1,2-Dicarboxyethyl)-AMP + GDP + 2 H+ + Phosphate in the cytosol. Adenylosuccinate synthase (EC 6.3.4.4), encoded by SGB_006__k141_26999_2 or SGB_006__k141_52848_1 or SGB_006__k141_6013_1.
- N6-(1,2-Dicarboxyethyl)-AMP <-> AMP + Fumarate in the cytosol. Adenylsuccinate lyase (EC 4.3.2.2), encoded by SGB_006__k141_4345_1.
- (S)-2-[5-Amino-1-(5-phospho-D-ribosyl)imidazole-4-carboxamido]succinate <-> 5-Amino-1-(5-Phospho-D-ribosyl)imidazole-4-carboxamide + Fumarate in the cytosol. Adenylosuccinate lyase (EC 4.3.2.2), encoded by SGB_006__k141_4345_1.
- 10-Formyltetrahydrofolate + 5-Amino-1-(5-Phospho-D-ribosyl)imidazole-4-carboxamide <-> 5-Formamido-1-(5-phospho-D-ribosyl)imidazole-4-carboxamide + 5,6,7,8-Tetrahydrofolate in the cytosol. Phosphoribosylaminoimidazolecarboxamide formyltransferase (EC 2.1.2.3), encoded by SGB_006__k141_20815_3.
- H2O + IMP <-> 5-Formamido-1-(5-phospho-D-ribosyl)imidazole-4-carboxamide in the cytosol. IMP cyclohydrolase (EC 2.1.2.3, 3.5.4.10), encoded by SGB_006__k141_20815_3.
- 10-Formyltetrahydrofolate + N1-(5-Phospho-D-ribosyl)glycinamide <-> N2-Formyl-N1-(5-phospho-D-ribosyl)glycinamide + H+ + 5,6,7,8-Tetrahydrofolate in the cytosol. Phosphoribosylglycinamide formyltransferase (EC 2.1.2.2), encoded by SGB_006__k141_48179_5.
- ATP + N2-Formyl-N1-(5-phospho-D-ribosyl)glycinamide + L-Glutamine + H2O -> ADP + 2-(Formamido)-N1-(5-phospho-D-ribosyl)acetamidine + L-Glutamate + 2 H+ + Phosphate in the cytosol. Phosphoribosylformylglycinamidine synthase (EC 6.3.5.3), encoded by SGB_006__k141_33139_4.
- ATP + 2-(Formamido)-N1-(5-phospho-D-ribosyl)acetamidine -> ADP + 5-amino-1-(5-phospho-D-ribosyl)imidazole + H+ + Phosphate in the cytosol. Phosphoribosylaminoimidazole synthase (EC 6.3.3.1), encoded by SGB_006__k141_48179_6.
- 5-amino-1-(5-phospho-D-ribosyl)imidazole + ATP + Bicarbonate -> 5-phosphoribosyl-5-carboxyaminoimidazole + ADP + H+ + Phosphate in the cytosol. Phosphoribosylaminoimidazole carboxylase (EC 6.3.4.18), encoded by SGB_006__k141_16355_2.
- 5-amino-1-(5-phospho-D-ribosyl)imidazole-4-carboxylate <-> 5-phosphoribosyl-5-carboxyaminoimidazole in the cytosol. Phosphoribosylaminoimidazole carboxylase (mutase rxn) (EC 5.4.99.18), encoded by SGB_006__k141_16355_3.
- L-Aspartate + Carbamoyl phosphate -> N-Carbamoyl-L-aspartate + H+ + Phosphate in the cytosol. Aspartate carbamoyltransferase (EC 2.1.3.2), encoded by SGB_006__k141_8746_7.
- (S)-Dihydroorotate + H2O <-> N-Carbamoyl-L-aspartate + H+ in the cytosol. Dihydroorotase (EC 3.5.2.3), encoded by SGB_006__k141_12491_2 or SGB_006__k141_6684_6 or SGB_006__k141_8746_7.
- ATP + L-Glutamine + H2O + UTP -> ADP + CTP + L-Glutamate + 2 H+ + Phosphate in the cytosol. CTP synthase (glutamine) (EC 6.3.4.2), encoded by SGB_006__k141_33055_2.
- (S)-Dihydroorotate + Ubiquinone-8 -> Orotate + Ubiquinol-8 in the cytosol. Dihydoorotic acid dehydrogenase (quinone8), encoded by SGB_006__k141_5248_2.
- Orotidine 5'-phosphate + Diphosphate <-> Orotate + 5-Phospho-alpha-D-ribose 1-diphosphate in the cytosol. Orotate phosphoribosyltransferase (EC 2.4.2.10), encoded by SGB_006__k141_24331_1.
- L-Glutamine + H2O + 5-Phospho-alpha-D-ribose 1-diphosphate -> L-Glutamate + Diphosphate + 5-Phospho-beta-D-ribosylamine in the cytosol. Glutamine phosphoribosyldiphosphate amidotransferase (EC 2.4.2.14), encoded by SGB_006__k141_57935_3.
- ATP + Glycine + 5-Phospho-beta-D-ribosylamine <-> ADP + N1-(5-Phospho-D-ribosyl)glycinamide + H+ + Phosphate in the cytosol. Phosphoribosylglycinamide synthase (EC 6.3.4.13), encoded by SGB_006__k141_20815_4.
- ATP + Formate + N1-(5-Phospho-D-ribosyl)glycinamide -> ADP + N2-Formyl-N1-(5-phospho-D-ribosyl)glycinamide + H+ + Phosphate in the cytosol. GAR transformylase-T (EC 2.1.2.-), encoded by SGB_006__k141_47639_2.
- (S)-Dihydroorotate + Menaquinone 8 -> Menaquinol 8 + Orotate in the cytosol. Dihydroorotic acid (menaquinone-8), encoded by SGB_006__k141_5248_2.
- (S)-Dihydroorotate + O2 -> Hydrogen peroxide + Orotate in the cytosol. Dihydoorotic acid dehydrogenase  irreversible (EC 1.3.99.11), encoded by SGB_006__k141_21485_1.
- H2O + IMP + NAD+ -> H+ + NADH + Xanthosine 5'-phosphate in the cytosol. IMP dehydrogenase (EC 1.1.1.205), encoded by SGB_006__k141_15350_2 or SGB_006__k141_29852_15.
- ATP + Ammonium + Xanthosine 5'-phosphate -> AMP + GMP + 2 H+ + Diphosphate in the cytosol. GMP synthase (EC 6.3.5.2), encoded by SGB_006__k141_29852_16 or SGB_006__k141_6666_4.
- ATP + L-Glutamine + H2O + Xanthosine 5'-phosphate -> AMP + L-Glutamate + GMP + 2 H+ + Diphosphate in the cytosol. GMP synthase (EC 6.3.5.2), encoded by SGB_006__k141_29852_16 or SGB_006__k141_6666_4.
- H+ + Orotidine 5'-phosphate -> CO2 + UMP in the cytosol. Orotidine-5'-phosphate decarboxylase (EC 4.1.1.23), encoded by SGB_006__k141_20900_9.
- 5-amino-1-(5-phospho-D-ribosyl)imidazole-4-carboxylate + L-Aspartate + ATP -> (S)-2-[5-Amino-1-(5-phospho-D-ribosyl)imidazole-4-carboxamido]succinate + ADP + H+ + Phosphate in the cytosol. Phosphoribosylaminoimidazolesuccinocarboxamide synthase (EC 6.3.2.6), encoded by SGB_006__k141_16598_7.
- Alpha-D-Ribose 5-phosphate + Uracil <-> H2O + Pseudouridine 5 phosphate in the cytosol. YUMP synthetase, encoded by SGB_006__k141_37410_9 or (SGB_006__k141_17_7 and SGB_006__k141_20178_3 and SGB_006__k141_38720_5).

Genes: SGB_006__k141_4345_1, SGB_006__k141_26999_2, SGB_006__k141_52848_1, SGB_006__k141_6013_1, SGB_006__k141_20815_3, SGB_006__k141_16355_2, SGB_006__k141_16355_3, SGB_006__k141_8746_7, SGB_006__k141_33055_2, SGB_006__k141_5248_2, SGB_006__k141_21485_1, SGB_006__k141_12491_2, SGB_006__k141_6684_6, SGB_006__k141_48179_5, SGB_006__k141_47639_2, SGB_006__k141_57935_3, SGB_006__k141_29852_16, SGB_006__k141_6666_4, SGB_006__k141_15350_2, SGB_006__k141_29852_15, SGB_006__k141_20900_9, SGB_006__k141_24331_1, SGB_006__k141_20815_4, SGB_006__k141_48179_6, SGB_006__k141_16598_7, SGB_006__k141_33139_4, SGB_006__k141_37410_9, SGB_006__k141_17_7, SGB_006__k141_20178_3, SGB_006__k141_38720_5

Subsystem: Purine and Pyrimidine Biosynthesis